Fatty acid biosynthesis in an organism or community that the file does not name
Subsystem of iOpol_ita (iAMB-RWTH-Aachen/Opol-GSMM), a genome-scale metabolic model of an organism or community that the file does not name. It holds 11 reactions and 8 genes.
The model file names no subsystems; reactions are grouped by the subsystem or pathway that their identifiers have in BiGG, VMH, KEGG or MetaCyc, so a group may be only a fragment of its pathway.

1. fatty-acid--CoA ligase (n-C24:0), peroxisomal (FACOAL240p), EC 6.2.1.3
   CoA + ATP + tetracosanoate → Diphosphate + AMP + Tetracosanoyl-CoA  (peroxisome)
   Genes: OGAPODRAFT_16723
   Note: NOTES: PAS_chr1-4_0080

2. fatty-acid--CoA ligase (n-C26:0), peroxisomal (FACOAL260p), EC 6.2.1.3
   CoA + ATP + hexacosanoate → Diphosphate + AMP + Hexacosanoyl-CoA  (peroxisome)
   Genes: OGAPODRAFT_16723
   Note: NOTES: PAS_chr1-4_0080

3. fatty-acid--CoA ligase (decanoate), peroxisomal (FACOAL100p), EC 6.2.1.3
   CoA + ATP + Decanoate → Diphosphate + AMP + Decanoyl-CoA  (peroxisome)
   Genes: OGAPODRAFT_15190
   Note: NOTES: PAS_chr4_0352

4. fatty-acid--CoA ligase (dodecanoate), peroxisomal (FACOAL120p), EC 6.2.1.3
   CoA + ATP + Dodecanoate → Diphosphate + AMP + Dodecanoyl-CoA  (peroxisome)
   Genes: OGAPODRAFT_15190
   Note: NOTES: PAS_chr4_0352

5. fatty-acid--CoA ligase (tetradecanoate), peroxisomal (FACOAL140p), EC 6.2.1.3
   CoA + ATP + tetradecanoate → Diphosphate + AMP + Tetradecanoyl-CoA  (peroxisome)
   Genes: OGAPODRAFT_15190
   Note: NOTES: PAS_chr4_0352

6. fatty-acid--CoA ligase (tetradecenoate), peroxisomal (FACOAL141p), EC 6.2.1.3
   CoA + ATP + tetradecenoate → Diphosphate + AMP + Tetradecenoyl-CoA  (peroxisome)
   Genes: OGAPODRAFT_15190
   Note: NOTES: PAS_chr4_0352

7. fatty-acid--CoA ligase (hexadecanoate), peroxisomal (FACOAL160p), EC 6.2.1.3
   CoA + ATP + Hexadecanoate → Diphosphate + AMP + Palmitoyl-CoA  (peroxisome)
   Genes: OGAPODRAFT_15190
   Note: NOTES: PAS_chr4_0352

8. fatty-acid--CoA ligase (hexadecenoate), peroxisomal (FACOAL161p), EC 6.2.1.3
   CoA + ATP + Hexadecenoate → Diphosphate + AMP + Hexadecenoyl-CoA  (peroxisome)
   Genes: OGAPODRAFT_15190
   Note: NOTES: PAS_chr4_0352

9. fatty-acid--CoA ligase (octanoate), peroxisomal (FACOAL80p), EC 6.2.1.2
   CoA + ATP + octanoate → Diphosphate + AMP + Octanoyl-CoA  (peroxisome)
   Genes: OGAPODRAFT_15190
   Note: NOTES: PAS_chr4_0352

10. Acetyl-CoA ACP transacylase (ACOATAm), EC 2.3.1.38
   Acetyl-CoA + acyl carrier protein ⇌ CoA + Acetyl-ACP  (mitochondrion)
   Genes: OGAPODRAFT_94435 or OGAPODRAFT_17375 or OGAPODRAFT_103659 or OGAPODRAFT_92990 or OGAPODRAFT_17423 or OGAPODRAFT_74431
   Note: NOTES: PAS_chr3_0631 or PAS_chr3_1119 or PAS_chr2-1_0856 or PAS_chr2-1_0224 or PAS_chr4_0311 or PAS_chr4_0511

11. fatty-acid--CoA ligase (octadecynoate) (FACOAL182), EC 6.2.1.3
   ATP + CoA + octadecadienoate → Diphosphate + AMP + Octadecynoyl-CoA  (cytosol)
   Genes: OGAPODRAFT_15190 or OGAPODRAFT_15190 or OGAPODRAFT_16723
   Note: NOTES: PAS_chr2-1_0785 or PAS_chr4_0352 or PAS_chr1-4_0080